superpathway of histidine, purine, and pyrimidine biosynthesis in an organism or community that the file does not name
Subsystem of metabolic-reactions (AgileBioFoundry/synelcyc), a genome-scale metabolic model of an organism or community that the file does not name. It holds 9 reactions.
The model file names no subsystems; reactions are grouped by the subsystem or pathway that their identifiers have in BiGG, VMH, KEGG or MetaCyc, so a group may be only a fragment of its pathway.

1. Carbamoyl-phosphate:L-aspartate carbamoyltransferase, EC 2.1.3.2
   L-aspartate + carbamoyl phosphate → H+ + N-carbamoyl-L-aspartate + phosphate  (CCO-CYTOSOL)

2. (S)-Dihydroorotate amidohydrolase, EC 3.5.2.3
   H+ + N-carbamoyl-L-aspartate → (S)-dihydroorotate + H2O  (CCO-CYTOSOL)

3. ATP:D-ribose-5-phosphate pyrophosphotransferase, EC 2.7.6.1
   D-ribose 5-phosphate + ATP → H+ + 5-phospho-alpha-D-ribose 1-diphosphate + AMP  (CCO-CYTOSOL)

4. Orotidine-5'-phosphate:pyrophosphate phosphoribosyltransferase, EC 2.4.2.10
   5-phospho-alpha-D-ribose 1-diphosphate + orotate → orotidine 5'-phosphate + diphosphate  (CCO-CYTOSOL)

5. Orotidine-5'-phosphate carboxy-lyase, EC 4.1.1.23
   H+ + orotidine 5'-phosphate → CO2 + UMP  (CCO-CYTOSOL)

6. ATP:nucleoside-phosphate phosphotransferase, EC 2.7.4.14, 2.7.4.22
   ATP + UMP → ADP + UDP  (CCO-CYTOSOL)

7. dihydoorotic acid dehydrogenase (quinone8), EC 1.3.5.2
   an electron-transfer quinone [CCO-CYTOSOL] + (S)-dihydroorotate [CCO-IN] → an electron-transfer quinol [CCO-CYTOSOL] + orotate [CCO-IN]

8. ATP:nucleoside-diphosphate phosphatransferase, EC 2.7.4.6
   UDP + ATP → UTP + ADP  (CCO-CYTOSOL)

9. UTP:ammonia ligase(ADP-forming), EC 6.3.4.2
   ATP + UTP + L-glutamine + H2O → 2 H+ + ADP + phosphate + CTP + L-glutamate  (CCO-CYTOSOL)